One subsystem of AGORA2 Helicobacter pylori Hp M9, a genome-scale metabolic model of Helicobacter pylori Hp M9, version 2.01: 10 reactions and 10 genes.
Reactions are grouped by the subsystem they have in other AGORA2 strains.

reaction | equation | compartment | EC | gene rule | PMID
5-Hydroxyisourate amidohydrolase | 5-Hydroxyisourate + H2O ⇌ 5-Hydroxy-2-oxo-4-ureido-2,5-dihydro-1H-imidazole-5-carboxylate + H+ | cytoplasm | - | AYS56_RS03345 or WP_000924905.1 or AYS56_RS01905 | -
Purine nucleoside:orthophosphate ribosyltransferase | Nebularine + phosphate ⇌ Purine + alpha-D-Ribose 1-phosphate | cytoplasm | - | WP_000187718.1 or WP_000725468.1 | -
Purine-Nucleoside Phosphorylase (Guanosine) | Guanosine + phosphate ⇌ Guanine + alpha-D-Ribose 1-phosphate | cytoplasm | 2.4.2.1, 2.4.2.15 | AYS56_RS05880 or WP_000187718.1 or WP_000725468.1 or WP_000405975.1 | -
Purine-Nucleoside Phosphorylase (Deoxyguanosine) | Deoxyguanosine + phosphate ⇌ 2-Deoxy-D-ribose 1-phosphate + Guanine | cytoplasm | 2.4.2.1, 2.4.2.4 | AYS56_RS05880 or WP_000725468.1 or WP_000187718.1 | -
Purine-Nucleoside Phosphorylase (Deoxyadenosine) | 2-deoxyadenosine + phosphate ⇌ 2-Deoxy-D-ribose 1-phosphate + Adenine | cytoplasm | 2.4.2.1 | AYS56_RS05880 or WP_000187718.1 or WP_000725468.1 | -
Purine-Nucleoside Phosphorylase (Deoxyinosine) | Deoxyinosine + phosphate ⇌ 2-Deoxy-D-ribose 1-phosphate + Hypoxanthine | cytoplasm | 2.4.2.1, 2.4.2.4 | AYS56_RS05880 or WP_000187718.1 or WP_000725468.1 | -
Purine-Nucleoside Phosphorylase (Inosine) | Inosine + phosphate ⇌ Hypoxanthine + alpha-D-Ribose 1-phosphate | cytoplasm | 2.4.2.1, 2.4.2.15 | AYS56_RS05880 or WP_000187718.1 or WP_000725468.1 or WP_000405975.1 | -
5-Ureido-4-imidazole carboxylate hydrolase | 5-Ureido-4-imidazole carboxylate + H2O + 2 H+ ⇌ 4-Amino-5-imidazolecarboxylic acid + CO2 + Ammonium | cytoplasm | - | AYS56_RS00205 or WP_000827194.1 | -
Ureidoglycine aminohydrolase | H2O + Ureidoglycine ⇌ Ammonium + (-)-Ureidoglycolate | cytoplasm | 3.5.3.26 | WP_000827194.1 or AYS56_RS00205 | -
Xanthine phosphoribosyltransferase, reversible | Diphosphate + Xanthosine 5-phosphate ⇌ 5-Phospho-alpha-D-ribose 1-diphosphate + Xanthine | cytoplasm | 2.4.2.22, 2.4.2.8 | AYS56_RS04110 | -

Subsystem: Purine catabolism